A KEGG organism pathway
Organism: Limnohabitans sp. INBF002 (Prokaryotes > Bacteria > Betaproteobacteria > Limnohabitans)
Genes are placed on KEGG's reference pathway by orthology. The organism may not use every step.
Only part of this genome's gene assignments is listed here.

[Reaction sequence 1]
(1) Pyruvate => (S)-2-Acetolactate. (S)-2-Acetolactate + CO2 <=> 2 Pyruvate (R00226, EC 2.2.1.6). Catalysed by acetolactate synthase I/II/III large subunit: ilvI (LINBF2_13970); acetolactate synthase I/III small subunit: ilvH (LINBF2_13960).
(2) (S)-2-Acetolactate <=> 3-Hydroxy-3-methyl-2-oxobutanoic acid (R05071, EC 1.1.1.86). Catalysed by ketol-acid reductoisomerase: ilvC (LINBF2_13950).
(3) 3-Hydroxy-3-methyl-2-oxobutanoic acid => (R)-2,3-Dihydroxy-3-methylbutanoate. (R)-2,3-Dihydroxy-3-methylbutanoate + NADP+ <=> 3-Hydroxy-3-methyl-2-oxobutanoic acid + NADPH + H+ (R04440, EC 1.1.1.86). Catalysed by ketol-acid reductoisomerase: ilvC.
* Alternative to steps 2-3: (S)-2-Acetolactate => (R)-2,3-Dihydroxy-3-methylbutanoate. (R)-2,3-Dihydroxy-3-methylbutanoate + NADP+ <=> (S)-2-Acetolactate + NADPH + H+ (R04439, EC 1.1.1.86). Catalysed by ketol-acid reductoisomerase: ilvC.
(4) (R)-2,3-Dihydroxy-3-methylbutanoate => 3-Methyl-2-oxobutanoic acid. (R)-2,3-Dihydroxy-3-methylbutanoate <=> 3-Methyl-2-oxobutanoic acid + H2O (R04441, EC 4.2.1.9). Catalysed by dihydroxy-acid dehydratase: ilvD (LINBF2_15870).
(5) 3-Methyl-2-oxobutanoic acid <=> L-Valine. L-Valine + 2-Oxoglutarate <=> 3-Methyl-2-oxobutanoic acid + L-Glutamate (R01214, EC 2.6.1.42). Catalysed by branched-chain amino acid aminotransferase: ilvE (LINBF2_00630).
(6) New starting compound: 2-Oxobutanoate => (S)-2-Aceto-2-hydroxybutanoate. Pyruvate + 2-Oxobutanoate <=> (S)-2-Aceto-2-hydroxybutanoate + CO2 (R08648, EC 2.2.1.6). Catalysed by acetolactate synthase I/II/III large subunit: ilvI; acetolactate synthase I/III small subunit: ilvH.
(7) (S)-2-Aceto-2-hydroxybutanoate <=> (R)-3-Hydroxy-3-methyl-2-oxopentanoate (R05069, EC 1.1.1.86). Catalysed by ketol-acid reductoisomerase: ilvC.
(8) (R)-3-Hydroxy-3-methyl-2-oxopentanoate => (R)-2,3-Dihydroxy-3-methylpentanoate. (R)-2,3-Dihydroxy-3-methylpentanoate + NADP+ <=> (R)-3-Hydroxy-3-methyl-2-oxopentanoate + NADPH + H+ (R05068, EC 1.1.1.86). Catalysed by ketol-acid reductoisomerase: ilvC.
(9) (R)-2,3-Dihydroxy-3-methylpentanoate => (S)-3-Methyl-2-oxopentanoic acid. (R)-2,3-Dihydroxy-3-methylpentanoate <=> (S)-3-Methyl-2-oxopentanoic acid + H2O (R05070, EC 4.2.1.9). Catalysed by dihydroxy-acid dehydratase: ilvD.
(10) (S)-3-Methyl-2-oxopentanoic acid <=> L-Isoleucine. L-Isoleucine + 2-Oxoglutarate <=> (S)-3-Methyl-2-oxopentanoic acid + L-Glutamate (R02199, EC 2.6.1.42). Catalysed by branched-chain amino acid aminotransferase: ilvE.

[Reaction sequence 2 (genes listed for only part of it)]
(1) L-Aspartate => 4-Phospho-L-aspartate. Reaction R00480.
(2) 4-Phospho-L-aspartate => L-Aspartate 4-semialdehyde. L-Aspartate 4-semialdehyde + Orthophosphate + NADP+ <=> 4-Phospho-L-aspartate + NADPH + H+ (R02291, EC 1.2.1.11). Catalysed by aspartate-semialdehyde dehydrogenase: asd (LINBF2_05200).
(3) L-Aspartate 4-semialdehyde => (2S,4S)-4-Hydroxy-2,3,4,5-tetrahydrodipicolinate. L-Aspartate 4-semialdehyde + Pyruvate <=> (2S,4S)-4-Hydroxy-2,3,4,5-tetrahydrodipicolinate + H2O (R10147, EC 4.3.3.7). Catalysed by 4-hydroxy-tetrahydrodipicolinate synthase: dapA (LINBF2_11270).
(4) (2S,4S)-4-Hydroxy-2,3,4,5-tetrahydrodipicolinate => 2,3,4,5-Tetrahydrodipicolinate. 2,3,4,5-Tetrahydrodipicolinate + NAD+ + H2O <=> (2S,4S)-4-Hydroxy-2,3,4,5-tetrahydrodipicolinate + NADH + H+ (R04198, EC 1.17.1.8). Catalysed by 4-hydroxy-tetrahydrodipicolinate reductase: dapB (LINBF2_24040). Alternatively: 2,3,4,5-Tetrahydrodipicolinate + NADP+ + H2O <=> (2S,4S)-4-Hydroxy-2,3,4,5-tetrahydrodipicolinate + NADPH + H+ (R04199, EC 1.17.1.8). Catalysed by 4-hydroxy-tetrahydrodipicolinate reductase: dapB.
(5) 2,3,4,5-Tetrahydrodipicolinate => N-Succinyl-2-L-amino-6-oxoheptanedioate. Succinyl-CoA + 2,3,4,5-Tetrahydrodipicolinate + H2O <=> CoA + N-Succinyl-2-L-amino-6-oxoheptanedioate (R04365, EC 2.3.1.117). Catalysed by 2,3,4,5-tetrahydropyridine-2,6-dicarboxylate N-succinyltransferase: dapD (LINBF2_12910).
(6) N-Succinyl-2-L-amino-6-oxoheptanedioate => N-Succinyl-LL-2,6-diaminoheptanedioate. N-Succinyl-LL-2,6-diaminoheptanedioate + 2-Oxoglutarate <=> N-Succinyl-2-L-amino-6-oxoheptanedioate + L-Glutamate (R04475, EC 2.6.1.17). Catalysed by acetylornithine/N-succinyldiaminopimelate aminotransferase: argD (LINBF2_18300).
(7) N-Succinyl-LL-2,6-diaminoheptanedioate => LL-2,6-Diaminoheptanedioate. N-Succinyl-LL-2,6-diaminoheptanedioate + H2O <=> Succinate + LL-2,6-Diaminoheptanedioate (R02734, EC 3.5.1.18). Catalysed by succinyl-diaminopimelate desuccinylase: dapE (LINBF2_12920).
(8) LL-2,6-Diaminoheptanedioate <=> meso-2,6-Diaminoheptanedioate (R02735, EC 5.1.1.7). Catalysed by diaminopimelate epimerase: dapF (LINBF2_03730).
(9) meso-2,6-Diaminoheptanedioate => L-Lysine. meso-2,6-Diaminoheptanedioate <=> L-Lysine + CO2 (R00451, EC 4.1.1.20). Catalysed by diaminopimelate decarboxylase: lysA (LINBF2_22560).

[Reaction sequence 3 (genes listed for only part of it)]
(1) 5-Phospho-alpha-D-ribose 1-diphosphate => 1-(5-Phospho-D-ribosyl)-ATP. 1-(5-Phospho-D-ribosyl)-ATP + Diphosphate <=> ATP + 5-Phospho-alpha-D-ribose 1-diphosphate (R01071, EC 2.4.2.17). Catalysed by ATP phosphoribosyltransferase: hisG (LINBF2_22300); ATP phosphoribosyltransferase regulatory subunit: hisZ (LINBF2_12000).
(2) 1-(5-Phospho-D-ribosyl)-ATP => Phosphoribosyl-AMP. 1-(5-Phospho-D-ribosyl)-ATP + H2O <=> Phosphoribosyl-AMP + Diphosphate (R04035, EC 3.6.1.31). Catalysed by phosphoribosyl-ATP pyrophosphohydrolase: hisE (LINBF2_22210).
(3) Phosphoribosyl-AMP => 5-(5-Phospho-D-ribosylaminoformimino)-1-(5-phosphoribosyl)-imidazole-4-carboxamide. Phosphoribosyl-AMP + H2O <=> 5-(5-Phospho-D-ribosylaminoformimino)-1-(5-phosphoribosyl)-imidazole-4-carboxamide (R04037, EC 3.5.4.19). Catalysed by phosphoribosyl-AMP cyclohydrolase: hisI (LINBF2_22220).
(4) 5-(5-Phospho-D-ribosylaminoformimino)-1-(5-phosphoribosyl)-imidazole-4-carboxamide <=> N-(5'-Phospho-D-1'-ribulosylformimino)-5-amino-1-(5''-phospho-D-ribosyl)-4-imidazolecarboxamide (R04640, EC 5.3.1.16). Catalysed by phosphoribosylformimino-5-aminoimidazole carboxamide ribotide isomerase: hisA (LINBF2_22250).
(5) N-(5'-Phospho-D-1'-ribulosylformimino)-5-amino-1-(5''-phospho-D-ribosyl)-4-imidazolecarboxamide => D-erythro-1-(Imidazol-4-yl)glycerol 3-phosphate. N-(5'-Phospho-D-1'-ribulosylformimino)-5-amino-1-(5''-phospho-D-ribosyl)-4-imidazolecarboxamide + L-Glutamine <=> D-erythro-1-(Imidazol-4-yl)glycerol 3-phosphate + 1-(5'-Phosphoribosyl)-5-amino-4-imidazolecarboxamide + L-Glutamate (R04558, EC 4.3.2.10). Catalysed by imidazole glycerol-phosphate synthase subunit HisF: hisF (LINBF2_22230); imidazole glycerol-phosphate synthase subunit HisH: hisH (LINBF2_22260).
(6) D-erythro-1-(Imidazol-4-yl)glycerol 3-phosphate => 3-(Imidazol-4-yl)-2-oxopropyl phosphate. D-erythro-1-(Imidazol-4-yl)glycerol 3-phosphate <=> 3-(Imidazol-4-yl)-2-oxopropyl phosphate + H2O (R03457, EC 4.2.1.19). Catalysed by imidazoleglycerol-phosphate dehydratase: hisB (LINBF2_22270).
(7) 3-(Imidazol-4-yl)-2-oxopropyl phosphate => L-Histidinol phosphate. L-Histidinol phosphate + 2-Oxoglutarate <=> 3-(Imidazol-4-yl)-2-oxopropyl phosphate + L-Glutamate (R03243, EC 2.6.1.9). Catalysed by histidinol-phosphate aminotransferase: hisC2 (LINBF2_22280).
(8) L-Histidinol phosphate => L-Histidinol. Reaction R03013.
(9) L-Histidinol => L-Histidinal. L-Histidinol + NAD+ <=> L-Histidinal + NADH + H+ (R03012, EC 1.1.1.23). Catalysed by histidinol dehydrogenase: hisD (LINBF2_22290).
(10) L-Histidinal => L-Histidine. L-Histidinal + H2O + NAD+ <=> L-Histidine + NADH + H+ (R01163, EC 1.1.1.23). Catalysed by histidinol dehydrogenase: hisD.

[Reaction sequence 4 (genes listed for only part of it)]
(1) Phosphoenolpyruvate + D-Erythrose 4-phosphate => 2-Dehydro-3-deoxy-D-arabino-heptonate 7-phosphate. Phosphoenolpyruvate + D-Erythrose 4-phosphate + H2O <=> 2-Dehydro-3-deoxy-D-arabino-heptonate 7-phosphate + Orthophosphate (R01826, EC 2.5.1.54). Catalysed by 3-deoxy-7-phosphoheptulonate synthase: aroG (LINBF2_04040).
(2) 2-Dehydro-3-deoxy-D-arabino-heptonate 7-phosphate => 3-Dehydroquinate. 2-Dehydro-3-deoxy-D-arabino-heptonate 7-phosphate <=> 3-Dehydroquinate + Orthophosphate (R03083, EC 4.2.3.4). Catalysed by 3-dehydroquinate synthase: aroB (LINBF2_22480).
(3) 3-Dehydroquinate => 3-Dehydroshikimate. 3-Dehydroquinate <=> 3-Dehydroshikimate + H2O (R03084, EC 4.2.1.10). Catalysed by 3-dehydroquinate dehydratase II: aroQ_1 (LINBF2_09040), aroQ_2 (LINBF2_10430).
(4) 3-Dehydroshikimate => Shikimate. Shikimate + NADP+ <=> 3-Dehydroshikimate + NADPH + H+ (R02413, EC 1.1.1.25). Catalysed by shikimate dehydrogenase: aroE_1 (LINBF2_10370), aroE_2 (LINBF2_16630).
(5) Shikimate => Shikimate 3-phosphate. ATP + Shikimate <=> ADP + Shikimate 3-phosphate (R02412, EC 2.7.1.71). Catalysed by shikimate kinase: aroK (LINBF2_22490).
(6) Shikimate 3-phosphate => 5-O-(1-Carboxyvinyl)-3-phosphoshikimate. Reaction R03460.
(7) 5-O-(1-Carboxyvinyl)-3-phosphoshikimate => Chorismate. 5-O-(1-Carboxyvinyl)-3-phosphoshikimate <=> Chorismate + Orthophosphate (R01714, EC 4.2.3.5). Catalysed by chorismate synthase: aroC (LINBF2_16990).

[Reaction sequence 5]
(1) Glycerone phosphate <=> D-Glyceraldehyde 3-phosphate. D-Glyceraldehyde 3-phosphate <=> Glycerone phosphate (R01015, EC 5.3.1.1). Catalysed by triosephosphate isomerase (TIM): tpiA (LINBF2_07750).
(2) D-Glyceraldehyde 3-phosphate <=> 3-Phospho-D-glyceroyl phosphate. D-Glyceraldehyde 3-phosphate + Orthophosphate + NAD+ <=> 3-Phospho-D-glyceroyl phosphate + NADH + H+ (R01061, EC 1.2.1.12). Catalysed by glyceraldehyde 3-phosphate dehydrogenase (phosphorylating): gapA_1 (LINBF2_25430), gapA_2 (LINBF2_25440).
(3) 3-Phospho-D-glyceroyl phosphate <=> 3-Phospho-D-glycerate. ATP + 3-Phospho-D-glycerate <=> ADP + 3-Phospho-D-glyceroyl phosphate (R01512, EC 2.7.2.3). Catalysed by phosphoglycerate kinase: pgk (LINBF2_24680).
(4) 3-Phospho-D-glycerate <=> 2-Phospho-D-glycerate. 2-Phospho-D-glycerate <=> 3-Phospho-D-glycerate (R01518, EC 5.4.2.11). Catalysed by 2,3-bisphosphoglycerate-dependent phosphoglycerate mutase: gpmA (LINBF2_21540); 2,3-bisphosphoglycerate-dependent phosphoglycerate mutase: LINBF2_18770.
(5) 2-Phospho-D-glycerate <=> Phosphoenolpyruvate. 2-Phospho-D-glycerate <=> Phosphoenolpyruvate + H2O (R00658, EC 4.2.1.11). Catalysed by enolase 1/2/3: eno (LINBF2_11170).
(6) Phosphoenolpyruvate => Pyruvate. ATP + Pyruvate <=> ADP + Phosphoenolpyruvate (R00200, EC 2.7.1.40). Catalysed by pyruvate kinase: pyk (LINBF2_24650).

[Reaction sequence 6 (genes listed for only part of it)]
(1) Chorismate => Anthranilate. Chorismate + Ammonia <=> Anthranilate + Pyruvate + H2O (R00985, EC 4.1.3.27). Catalysed by anthranilate synthase component I: trpE (LINBF2_23640); anthranilate synthase component II: trpG (LINBF2_23630). Alternatively: Chorismate + L-Glutamine <=> Anthranilate + Pyruvate + L-Glutamate (R00986, EC 4.1.3.27). Catalysed by anthranilate synthase component I: trpE; anthranilate synthase component II: trpG.
(2) Anthranilate => N-(5-Phospho-D-ribosyl)anthranilate. Reaction R01073.
(3) N-(5-Phospho-D-ribosyl)anthranilate <=> 1-(2-Carboxyphenylamino)-1-deoxy-D-ribulose 5-phosphate (R03509, EC 5.3.1.24). Catalysed by phosphoribosylanthranilate isomerase: trpF (LINBF2_05170).
(4) 1-(2-Carboxyphenylamino)-1-deoxy-D-ribulose 5-phosphate => Indoleglycerol phosphate. 1-(2-Carboxyphenylamino)-1-deoxy-D-ribulose 5-phosphate <=> Indoleglycerol phosphate + CO2 + H2O (R03508, EC 4.1.1.48). Catalysed by indole-3-glycerol phosphate synthase: trpC (LINBF2_23600).
(5) Indoleglycerol phosphate => L-Tryptophan. L-Serine + Indoleglycerol phosphate <=> L-Tryptophan + D-Glyceraldehyde 3-phosphate + H2O (R02722, EC 4.2.1.20). Catalysed by tryptophan synthase alpha chain: trpA (LINBF2_05150).

[Reaction sequence 7]
(1) L-Glutamate => N-Acetyl-L-glutamate. Acetyl-CoA + L-Glutamate <=> CoA + N-Acetyl-L-glutamate (R00259, EC 2.3.1.1). Catalysed by glutamate N-acetyltransferase / amino-acid N-acetyltransferase: argJ (LINBF2_22060); amino-acid N-acetyltransferase: argA (LINBF2_14720).
(2) N-Acetyl-L-glutamate => N-Acetyl-L-glutamate 5-phosphate. ATP + N-Acetyl-L-glutamate <=> ADP + N-Acetyl-L-glutamate 5-phosphate (R02649, EC 2.7.2.8). Catalysed by acetylglutamate kinase: argB (LINBF2_02780).
(3) N-Acetyl-L-glutamate 5-phosphate => N-Acetyl-L-glutamate 5-semialdehyde. N-Acetyl-L-glutamate 5-semialdehyde + Orthophosphate + NADP+ <=> N-Acetyl-L-glutamate 5-phosphate + NADPH + H+ (R03443, EC 1.2.1.38). Catalysed by N-acetyl-gamma-glutamyl-phosphate reductase: argC2 (LINBF2_25100).
(4) N-Acetyl-L-glutamate 5-semialdehyde => N-Acetylornithine. N-Acetylornithine + 2-Oxoglutarate <=> N-Acetyl-L-glutamate 5-semialdehyde + L-Glutamate (R02283, EC 2.6.1.11). Catalysed by acetylornithine/N-succinyldiaminopimelate aminotransferase: argD.
(5) N-Acetylornithine => L-Ornithine. N-Acetylornithine + L-Glutamate <=> L-Ornithine + N-Acetyl-L-glutamate (R02282, EC 2.3.1.35). Catalysed by glutamate N-acetyltransferase / amino-acid N-acetyltransferase: argJ.

[Reaction sequence 8]
(1) D-Fructose 6-phosphate + D-Glyceraldehyde 3-phosphate <=> D-Erythrose 4-phosphate + D-Xylulose 5-phosphate (R01067, EC 2.2.1.1). Catalysed by transketolase: LINBF2_01000, tktA (LINBF2_25420).
(2) D-Erythrose 4-phosphate + D-Fructose 6-phosphate <=> Sedoheptulose 7-phosphate + D-Glyceraldehyde 3-phosphate. Sedoheptulose 7-phosphate + D-Glyceraldehyde 3-phosphate <=> D-Erythrose 4-phosphate + D-Fructose 6-phosphate (R08575, EC 2.2.1.2). Catalysed by transaldolase: tal (LINBF2_02960).
(3) Sedoheptulose 7-phosphate + D-Glyceraldehyde 3-phosphate <=> D-Ribose 5-phosphate + D-Xylulose 5-phosphate (R01641, EC 2.2.1.1). Catalysed by transketolase: LINBF2_01000, tktA.
(4) D-Xylulose 5-phosphate <=> D-Ribulose 5-phosphate. D-Ribulose 5-phosphate <=> D-Xylulose 5-phosphate (R01529, EC 5.1.3.1). Catalysed by ribulose-phosphate 3-epimerase: rpe (LINBF2_23700).
(5) D-Ribulose 5-phosphate <=> D-Ribose 5-phosphate. D-Ribose 5-phosphate <=> D-Ribulose 5-phosphate (R01056, EC 5.3.1.6). Catalysed by ribose 5-phosphate isomerase A: rpiA (LINBF2_11460).

[Reaction sequence 9]
(1) Chorismate <=> Prephenate (R01715, EC 5.4.99.5). Catalysed by chorismate mutase / prephenate dehydratase: pheA (LINBF2_17620).
(2) Prephenate => Phenylpyruvate. Prephenate <=> Phenylpyruvate + H2O + CO2 (R01373, EC 4.2.1.51). Catalysed by chorismate mutase / prephenate dehydratase: pheA.
(3) Phenylpyruvate => L-Phenylalanine. L-Phenylalanine + 2-Oxoglutarate <=> Phenylpyruvate + L-Glutamate (R00694, EC 2.6.1.57, 2.6.1.9). Catalysed by histidinol-phosphate aminotransferase: hisC2; aromatic-amino-acid transaminase: tyrB-2 (LINBF2_09930).

[Reaction sequence 10]
(1) Chorismate => Prephenate. Reaction R01715 (pheA), as in step 1 of reaction sequence 9.
(2) Prephenate => 3-(4-Hydroxyphenyl)pyruvate. Prephenate + NAD+ <=> 3-(4-Hydroxyphenyl)pyruvate + CO2 + NADH + H+ (R01728, EC 1.3.1.12). Catalysed by prephenate dehydrogenase: tyrA (LINBF2_17630).
(3) 3-(4-Hydroxyphenyl)pyruvate => L-Tyrosine. L-Tyrosine + 2-Oxoglutarate <=> 3-(4-Hydroxyphenyl)pyruvate + L-Glutamate (R00734, EC 2.6.1.57, 2.6.1.9). Catalysed by histidinol-phosphate aminotransferase: hisC2; aromatic-amino-acid transaminase: tyrB-2.

[Reaction sequence 11]
(1) Oxaloacetate + Acetyl-CoA => Citrate. Citrate + CoA <=> Acetyl-CoA + H2O + Oxaloacetate (R00351, EC 2.3.3.1). Catalysed by citrate synthase: gltA (LINBF2_18460).
(2) Citrate => Isocitrate. Citrate <=> cis-Aconitate + H2O (R01325, EC 4.2.1.3). Catalysed by aconitate hydratase 2 / 2-methylisocitrate dehydratase: acnB (LINBF2_18360). Then: Isocitrate <=> cis-Aconitate + H2O (R01900, EC 4.2.1.3). Catalysed by aconitate hydratase 2 / 2-methylisocitrate dehydratase: acnB. Alternatively: Citrate <=> Isocitrate (R01324, EC 4.2.1.3). Catalysed by aconitate hydratase 2 / 2-methylisocitrate dehydratase: acnB.
(3) Isocitrate => 2-Oxoglutarate. Isocitrate + NADP+ <=> Oxalosuccinate + NADPH + H+ (R01899, EC 1.1.1.42). Catalysed by isocitrate dehydrogenase: icdA (LINBF2_13440), icd2 (LINBF2_15240). Then: Oxalosuccinate <=> 2-Oxoglutarate + CO2 (R00268, EC 1.1.1.42). Catalysed by isocitrate dehydrogenase: icdA, icd2. Alternatively: Isocitrate + NADP+ <=> 2-Oxoglutarate + CO2 + NADPH + H+ (R00267, EC 1.1.1.42). Catalysed by isocitrate dehydrogenase: icdA, icd2.

[Reaction sequence 12]
(1) L-Glutamate => L-Glutamyl 5-phosphate. ATP + L-Glutamate <=> ADP + L-Glutamyl 5-phosphate (R00239, EC 2.7.2.11). Catalysed by glutamate 5-kinase: proB (LINBF2_21890).
(2) L-Glutamyl 5-phosphate => L-Glutamate 5-semialdehyde. L-Glutamate 5-semialdehyde + Orthophosphate + NADP+ <=> L-Glutamyl 5-phosphate + NADPH + H+ (R03313, EC 1.2.1.41). Catalysed by glutamate-5-semialdehyde dehydrogenase: proA (LINBF2_23980).
(3) L-Glutamate 5-semialdehyde => (S)-1-Pyrroline-5-carboxylate. L-Glutamate 5-semialdehyde <=> (S)-1-Pyrroline-5-carboxylate + H2O (R03314). Non-enzymatic.
(4) (S)-1-Pyrroline-5-carboxylate => L-Proline. L-Proline + NADP+ <=> (S)-1-Pyrroline-5-carboxylate + NADPH + H+ (R01251, EC 1.5.1.2). Catalysed by pyrroline-5-carboxylate reductase: proC (LINBF2_02050).

[Reaction sequence 13]
(1) Carbamoyl phosphate + L-Ornithine => L-Citrulline. Carbamoyl phosphate + L-Ornithine <=> Orthophosphate + L-Citrulline (R01398, EC 2.1.3.3). Catalysed by ornithine carbamoyltransferase: argF (LINBF2_18310).
(2) L-Citrulline + L-Aspartate => N-(L-Arginino)succinate. ATP + L-Citrulline + L-Aspartate <=> AMP + Diphosphate + N-(L-Arginino)succinate (R01954, EC 6.3.4.5). Catalysed by argininosuccinate synthase: argG (LINBF2_06840).
(3) N-(L-Arginino)succinate => L-Arginine + Fumarate. N-(L-Arginino)succinate <=> Fumarate + L-Arginine (R01086, EC 4.3.2.1). Catalysed by argininosuccinate lyase: argH (LINBF2_20360).

[Reaction sequence 14]
(1) L-Serine => O-Acetyl-L-serine. L-Serine + Acetyl-CoA <=> O-Acetyl-L-serine + CoA (R00586, EC 2.3.1.30). Catalysed by serine O-acetyltransferase: cysE (LINBF2_07570).
(2) O-Acetyl-L-serine + Hydrogen sulfide => L-Cysteine. O-Acetyl-L-serine + Hydrogen sulfide <=> L-Cysteine + Acetate (R00897, EC 2.5.1.47). Catalysed by cysteine synthase: cysK (LINBF2_03640).

[Reaction sequence 15 (genes listed for only part of it)]
(1) L-Aspartate => 4-Phospho-L-aspartate. Reaction R00480.
(2) 4-Phospho-L-aspartate => L-Aspartate 4-semialdehyde. Reaction R02291 (asd), as in step 2 of reaction sequence 2.
(3) L-Aspartate 4-semialdehyde => L-Homoserine. L-Homoserine + NAD+ <=> L-Aspartate 4-semialdehyde + NADH + H+ (R01773, EC 1.1.1.3). Catalysed by homoserine dehydrogenase: hom (LINBF2_09510). Alternatively: L-Homoserine + NADP+ <=> L-Aspartate 4-semialdehyde + NADPH + H+ (R01775, EC 1.1.1.3). Catalysed by homoserine dehydrogenase: hom.
(4) L-Homoserine => O-Succinyl-L-homoserine. Succinyl-CoA + L-Homoserine <=> CoA + O-Succinyl-L-homoserine (R01777, EC 2.3.1.46). Catalysed by homoserine O-acetyltransferase/O-succinyltransferase: metX (LINBF2_25300).
(5) O-Succinyl-L-homoserine => L-Cystathionine. Reaction R03260.
(6) From the product of step 3: L-Homoserine => O-Phospho-L-homoserine. ATP + L-Homoserine <=> ADP + O-Phospho-L-homoserine (R01771, EC 2.7.1.39). Catalysed by homoserine kinase type II: thrB (LINBF2_17930).
(7) O-Phospho-L-homoserine => L-Cystathionine. Reaction R13363.
(8) L-Cystathionine => L-Homocysteine. L-Cystathionine + H2O <=> L-Homocysteine + Ammonia + Pyruvate (R01286, EC 4.4.1.13). Catalysed by cysteine-S-conjugate beta-lyase: metC (LINBF2_12030).
(9) L-Homocysteine => L-Methionine. 5-Methyltetrahydrofolate + L-Homocysteine <=> Tetrahydrofolate + L-Methionine (R00946, EC 2.1.1.13). Catalysed by 5-methyltetrahydrofolate--homocysteine methyltransferase: metH2 (LINBF2_00360), metH1 (LINBF2_00390). Alternatively: 5-Methyltetrahydropteroyltri-L-glutamate + L-Homocysteine <=> Tetrahydropteroyltri-L-glutamate + L-Methionine (R04405, EC 2.1.1.14). Catalysed by 5-methyltetrahydropteroyltriglutamate--homocysteine methyltransferase: metE (LINBF2_07340).

[Further reactions]
* L-Threonine => 2-Oxobutanoate. L-Threonine <=> 2-Oxobutanoate + Ammonia (R00996, EC 4.3.1.19). Catalysed by threonine dehydratase: ilvA (LINBF2_03330).
* L-Methionine => S-Adenosyl-L-methionine. Orthophosphate + Diphosphate + S-Adenosyl-L-methionine <=> ATP + L-Methionine + H2O (R00177, EC 2.5.1.6). Catalysed by S-adenosylmethionine synthetase: metK (LINBF2_22630).
* O-Phospho-L-homoserine => L-Threonine. O-Phospho-L-homoserine + H2O <=> L-Threonine + Orthophosphate (R01466, EC 4.2.3.1). Catalysed by threonine synthase: thrC (LINBF2_09520).
* D-Fructose 1,6-bisphosphate <=> D-Glyceraldehyde 3-phosphate. D-Fructose 1,6-bisphosphate <=> Glycerone phosphate + D-Glyceraldehyde 3-phosphate (R01068, EC 4.1.2.13). Catalysed by fructose-bisphosphate aldolase, class II: cbbA (LINBF2_24640).
* (R)-2-Methylmalate => 2-Methylmaleate. (R)-2-Methylmalate <=> 2-Methylmaleate + H2O (R03896, EC 4.2.1.35). Catalysed by 3-isopropylmalate/(R)-2-methylmalate dehydratase large subunit: leuC (LINBF2_05260); 3-isopropylmalate/(R)-2-methylmalate dehydratase small subunit: leuD (LINBF2_05240).
* 2-Methylmaleate => D-erythro-3-Methylmalate. 2-Methylmaleate + H2O <=> D-erythro-3-Methylmalate (R03898, EC 4.2.1.35). Catalysed by 3-isopropylmalate/(R)-2-methylmalate dehydratase large subunit: leuC; 3-isopropylmalate/(R)-2-methylmalate dehydratase small subunit: leuD.
* 3-Phosphonooxypyruvate <=> O-Phospho-L-serine. O-Phospho-L-serine + 2-Oxoglutarate <=> 3-Phosphonooxypyruvate + L-Glutamate (R04173, EC 2.6.1.52). Catalysed by phosphoserine aminotransferase: serC (LINBF2_17610).
* Prephenate => L-Arogenate. Oxaloacetate + L-Arogenate <=> L-Aspartate + Prephenate (R01731, EC 2.6.1.57). Catalysed by aromatic-amino-acid transaminase: tyrB-2.
* L-Arogenate => L-Phenylalanine. L-Arogenate <=> L-Phenylalanine + H2O + CO2 (R00691, EC 4.2.1.51). Catalysed by chorismate mutase / prephenate dehydratase: pheA.
* D-Ribose 5-phosphate => 5-Phospho-alpha-D-ribose 1-diphosphate. ATP + D-Ribose 5-phosphate <=> AMP + 5-Phospho-alpha-D-ribose 1-diphosphate (R01049, EC 2.7.6.1). Catalysed by ribose-phosphate pyrophosphokinase: prsA (LINBF2_18720).
* 3-Methyl-2-oxobutanoic acid => alpha-Isopropylmalate. alpha-Isopropylmalate + CoA <=> Acetyl-CoA + 3-Methyl-2-oxobutanoic acid + H2O (R01213, EC 2.3.3.13). Catalysed by 2-isopropylmalate synthase: leuA (LINBF2_13930).
* alpha-Isopropylmalate => (2R,3S)-3-Isopropylmalate. (2R,3S)-3-Isopropylmalate <=> alpha-Isopropylmalate (R10170, EC 4.2.1.33). Catalysed by 3-isopropylmalate/(R)-2-methylmalate dehydratase large subunit: leuC; 3-isopropylmalate/(R)-2-methylmalate dehydratase small subunit: leuD.
* L-Glutamate => L-Glutamine. ATP + L-Glutamate + Ammonia <=> ADP + Orthophosphate + L-Glutamine (R00253, EC 6.3.1.2). Catalysed by glutamine synthetase: glnA (LINBF2_17150).
* L-Glutamine => L-Glutamate. 2 L-Glutamate + NADP+ <=> L-Glutamine + 2-Oxoglutarate + NADPH + H+ (R00114, EC 1.4.1.13). Catalysed by glutamate synthase (NADPH) large chain: glt1 (LINBF2_22420); glutamate synthase (NADPH) small chain: gltD (LINBF2_22410).
* Glycine <=> L-Serine. 5,10-Methylenetetrahydrofolate + Glycine + H2O <=> Tetrahydrofolate + L-Serine (R00945, EC 2.1.2.1). Catalysed by glycine hydroxymethyltransferase: glyA (LINBF2_16800).
* L-Serine => Pyruvate. L-Serine <=> Pyruvate + Ammonia (R00220, EC 4.3.1.19). Catalysed by threonine dehydratase: ilvA.
* (S)-1-Pyrroline-5-carboxylate => L-Proline. L-Proline + NAD+ <=> (S)-1-Pyrroline-5-carboxylate + NADH + H+ (R01248, EC 1.5.1.2). Catalysed by pyrroline-5-carboxylate reductase: proC.
* O-Phospho-L-serine => L-Cysteine. O-Phospho-L-serine + Hydrogen sulfide <=> L-Cysteine + Orthophosphate (R07274, EC 2.5.1.47). Catalysed by cysteine synthase: cysK.
* O-Acetyl-L-serine => S-Sulfo-L-cysteine. O-Acetyl-L-serine + Thiosulfate <=> S-Sulfo-L-cysteine + Acetate (R03132, EC 2.5.1.144). Catalysed by S-sulfo-L-cysteine synthase (O-acetyl-L-serine-dependent): cysM (LINBF2_20530).
* L-Histidinol => L-Histidine. L-Histidinol + 2 NAD+ + H2O <=> L-Histidine + 2 NADH + 2 H+ (R01158, EC 1.1.1.23). Catalysed by histidinol dehydrogenase: hisD.
* L-Leucine <=> 4-Methyl-2-oxopentanoate. L-Leucine + 2-Oxoglutarate <=> 4-Methyl-2-oxopentanoate + L-Glutamate (R01090, EC 2.6.1.42). Catalysed by branched-chain amino acid aminotransferase: ilvE.

The pathway described above: Biosynthesis of amino acids - Limnohabitans sp. INBF002
KEGG pathway limi01230
Class: Pathway map

[Modules complete in this genome]
* Valine/isoleucine biosynthesis, pyruvate => valine / 2-oxobutanoate => isoleucine (M00019)
* Cysteine biosynthesis, serine => cysteine (M00021)
* Shikimate pathway, phosphoenolpyruvate + erythrose-4P => chorismate (M00022)
* Tryptophan biosynthesis, chorismate => tryptophan (M00023)
* Phenylalanine biosynthesis, chorismate => phenylpyruvate => phenylalanine (M00024)
* Tyrosine biosynthesis, chorismate => HPP => tyrosine (M00025)
* Histidine biosynthesis, PRPP => histidine (M00026)
* Ornithine biosynthesis, glutamate => ornithine (M00028)
* Citrate cycle, first carbon oxidation, oxaloacetate => 2-oxoglutarate (M00010)
* Glycolysis, core module involving three-carbon compounds (M00002)
* PRPP biosynthesis, ribose-5P => PRPP (M00005)
* Pentose phosphate pathway, non-oxidative phase, fructose-6P => ribose-5P (M00007)
* Proline biosynthesis, glutamate => proline (M00015)
* Lysine biosynthesis, succinyl-DAP pathway, aspartate => lysine (M00016)
* Isoleucine biosynthesis, threonine => 2-oxobutanoate => isoleucine (M00570)
* Leucine biosynthesis, 2-oxoisovalerate => 2-oxoisocaproate (M00432)
* Arginine biosynthesis, ornithine => arginine (M00844)
